D-Alanine metabolism in Sinorhizobium meliloti (strain SM11)
Subsystem of Path2Models BMID000000142306, a genome-scale metabolic model of Sinorhizobium meliloti (strain SM11). It holds 3 reactions and 4 genes.
The model assigns no subsystems; reactions are grouped by the KEGG pathway of their KEGG reaction, so a group may be only a fragment of its pathway. Arrows are two-way because the pipeline did not curate directions.

- H(+) + D-alanyl-D-alanine + ADP + phosphate <-> 2 D-alanine zwitterion + ATP in the intracellular. D-alanine:D-alanine ligase (ADP-forming) (EC 6.3.2.4), encoded by SM11_chr1146.
- pyruvate + D-glutamate <-> D-alanine zwitterion + 2-oxoglutarate in the intracellular. D-Alanine:2-oxoglutarate aminotransferase (EC 2.6.1.21), encoded by SM11_chr2105 or SM11_pC1707.
- D-alanine zwitterion <-> L-alanine zwitterion in the intracellular. alanine racemase (EC 5.1.1.1), encoded by SM11_chr2537.

Genes: SM11_chr1146, SM11_chr2105, SM11_pC1707, SM11_chr2537